One subsystem of Generated from BioCyc Pathway/Genome Database (AgileBioFoundry/synelcyc), a genome-scale metabolic model of an organism or community that the file does not name: 8 reactions and 6 genes.

1. 2.5.1.32-RXN
   2 geranylgeranyl diphosphate -> prephytoene diphosphate + diphosphate  (CCO-CYTOSOL)
   Genes: SYNPCC7942_1984

2. prephytoene diphosphate:geranylgeranyl-diphosphate
   prephytoene diphosphate -> 15-cis-phytoene + diphosphate  (CCO-CYTOSOL)
   Genes: SYNPCC7942_1984

3. 15-cis-phytoene desaturase
   15-cis-phytoene + a plastoquinone -> 15,9'-di-cis-phytofluene + a plastoquinol  (CCO-CYTOSOL)
   Genes: SYNPCC7942_0970

4. 15-cis-phytoene desaturase
   15,9'-di-cis-phytofluene + a plastoquinone -> 9,15,9'-tri-cis-zeta-carotene + a plastoquinol  (CCO-CYTOSOL)
   Genes: SYNPCC7942_0970

5. 15-cis-zeta-carotene isomerase, EC 5.2.1.12
   9,15,9'-tri-cis-zeta-carotene -> 9,9'-di-cis-zeta-carotene  (CCO-CYTOSOL)
   Genes: SYNPCC7942_1723

6. RXN-11356-CPD-7526/CPD-9612//CPD-7524/CPD-15301.38.
   9,9'-di-cis-zeta-carotene + caldariellaquinone -> 7,9,9'-cis-neurosporene + caldariellaquinol  (CCO-CYTOSOL)
   Genes: (SYNPCC7942_1512) or (SYNPCC7942_1983)

7. RXN-11357-CPD-7524/CPD-9612//CPD-7496/CPD-15301.38.
   7,9,9'-cis-neurosporene + caldariellaquinone -> prolycopene + caldariellaquinol  (CCO-CYTOSOL)
   Genes: (SYNPCC7942_1983) or (SYNPCC7942_1512)

8. rxn07343, EC 5.2.1.13
   prolycopene -> all-trans-lycopene  (CCO-CYTOSOL)
   Genes: (SYNPCC7942_1723) or (SYNPCC7942_1246)

Subsystem: trans-lycopene biosynthesis II (oxygenic phototrophs and green sulfur bacteria)